De Novo Triacylglycerol Biosynthesis TG(10:0/i-12:0/i-17:0) (SMP0101537, PW102577)

Organism: Mus musculus
Category: Metabolite Pathway / Metabolic
Propagated by homology from SMP0032084

Reactions and transport
1. NADH + Dihydroxyacetone phosphate + Hydrogen Ion => NAD + Glycerol 3-phosphate; catalyst: Glycerol-3-phosphate dehydrogenase [NAD(+)], cytoplasmic (Gpd1)
2. Decanoyl-CoA + Glycerol 3-phosphate => Coenzyme A + LPA(10:0/0:0); catalyst: Glycerol-3-phosphate acyltransferase 1, mitochondrial (Gpam)
3. Transport: LPA(10:0/0:0) [Mitochondrial Outer Membrane] => LPA(10:0/0:0) [Endoplasmic Reticulum Membrane]
4. Isododecanoyl-CoA + LPA(10:0/0:0) => Coenzyme A + PA(10:0/i-12:0); catalyst: 1-acyl-sn-glycerol-3-phosphate acyltransferase beta (Agpat2)
5. Water + PA(10:0/i-12:0) => DG(10:0/i-12:0/0:0) + Phosphate; catalyst: Phosphatidate phosphatase LPIN1 (Lpin1)
6. DG(10:0/i-12:0/0:0) + Isoheptadecanoyl-CoA => Coenzyme A + TG(10:0/i-12:0/i-17:0); catalyst: Diacylglycerol O-acyltransferase 1 (Dgat1)

Linked pathways
Glycolysis via Dihydroxyacetone phosphate

Proteins
Diacylglycerol O-acyltransferase 1 (Dgat1, Q9Z2A7); Glycerol-3-phosphate acyltransferase 1, mitochondrial (Gpam, Q61586); Phosphatidate phosphatase LPIN1 (Lpin1, Q91ZP3); 1-acyl-sn-glycerol-3-phosphate acyltransferase beta (Agpat2, Q8K3K7); Glycerol-3-phosphate dehydrogenase [NAD(+)], cytoplasmic (Gpd1, P13707)

Metabolites
Coenzyme A; DG(10:0/i-12:0/0:0); Decanoyl-CoA; Dihydroxyacetone phosphate; Glycerol 3-phosphate; Hydrogen Ion; Isododecanoyl-CoA; Isoheptadecanoyl-CoA; LPA(10:0/0:0); NAD; NADH; PA(10:0/i-12:0); Phosphate; TG(10:0/i-12:0/i-17:0); Water

Summary
A triglyceride (TG, triacylglycerol, TAG, or triacylglyceride) is an ester derived from glycerol and three fatty acids. Triglycerides are the main constituents of body fat in humans and other animals, as well as vegetable fat. They are also present in the blood to enable the bidirectional transference of adipose fat and blood glucose from the liver, and are a major component of human skin oils (Wikipedia). De novo biosynthesis of triglycerides is also known as the phosphatidic acid pathway, and it is mainly associated with the liver and adipose tissue. All membrane-localized enzymes are coloured dark green in the image. First, dihydroxyacetone phosphate (or glycerone phosphate) from glycolysis is used by the cytosolic enzyme glycerol-3-phosphate dehydrogenase [NAD(+)] to synthesize sn-glycerol 3-phosphate. Second, the mitochondrial outer membrane enzyme glycerol-3-phosphate acyltransferase esterifies an acyl-group to the sn-1 position of sn-glycerol 3-phosphate to form 1-acyl-sn-glycerol 3-phosphate (lysophosphatidic acid or LPA). The next three steps are localized to the endoplasmic reticulum membrane. The enzyme 1-acyl-sn-glycerol-3-phosphate acyltransferase converts LPA into phosphatidic acid (1,2-diacyl-sn-glycerol 3-phosphate) by esterifying an acyl-group to the sn-2 position of the glycerol backbone. Next, magnesium-dependent phosphatidate phosphatase catalyzes the conversion of phosphatidic acid into diacylglycerol. Last, the enzyme diacylglycerol O-acyltransferase synthesizes triacylglycerol from diacylglycerol and a fatty acyl-CoA.

References
PMID 8944226, PMID 3027100, PMID 3755721, PMID 3015943, PMID 11792863, PMID 11138012, PMID 16141072